Homo sapiens (matthiaskoenig/cy3sbml): Methionine Metabolism
Organism: Homo sapiens
3 reactions and 4 genes.

1. Methionine adenosyltransferase, EC 2.5.1.6
   ATP + H2O + L-Methionine → S-Adenosyl-L-methionine + Phosphate + Diphosphate  (cytosol)
   Genes: MAT1A [Mat1a_AT1] or Mat2ab1 or Mat2ab2

2. Band membrane protein-methyltransferase
   S-Adenosyl-L-methionine + Band membrane protein (universal, erythrocyte -> 2.1,3,4.1) ⇌ S-Adenosyl-L-homocysteine + Band membrane protein (methylated, universal, erythrocyte -> 2.1,3,4.1) + H+  (cytosol)

3. Adenosylhomocysteinase, EC 3.3.1.1
   S-Adenosyl-L-homocysteine + H2O ⇌ Adenosine + L-Homocysteine  (cytosol)
   Genes: AHCY [Ahcy_AT1]

Genes: AHCY, MAT1A, Mat2ab1, Mat2ab2